One subsystem of Gut microbiome atlas model msp_0999, a genome-scale metabolic model of Collinsella stercoris (metagenomic species pangenome msp_0999): 13 reactions.
The model file names no subsystems; reactions are grouped by the subsystem or pathway that their identifiers have in BiGG, VMH, KEGG or MetaCyc, so a group may be only a fragment of its pathway.

1. (R)-Mevalonate:NADP+ oxidoreductase (CoA acylating), EC 1.1.1.34
   2 NADP + CoA + Mevalonic acid <-> 2 NADPH + 2 H+ + HMG-CoA  (cytosol)

2. ATP:(R)-5-phosphomevalonate phosphotransferase, EC 2.7.4.2
   ATP + 5-phosphomevalonate <-> ADP + 5-diphosphomevalonate  (cytosol)

3. ATP:(R)-5-diphosphomevalonate carboxy-lyase (dehydrating), EC 4.1.1.33
   ATP + 5-diphosphomevalonate -> ADP + Phosphate + CO2 + Isopentenyldiphosphate  (cytosol)

4. Isopentenyl-diphosphate delta3-delta2-isomerase, EC 5.3.3.2
   Isopentenyldiphosphate <-> DMAPP  (cytosol)

5. Dimethylallyl-diphosphate:isopentenyl-diphosphate, EC 2.5.1.1, 2.5.1.10, 2.5.1.29
   Isopentenyldiphosphate + DMAPP -> PPi + Geranyldiphosphate  (cytosol)

6. Geranyl-diphosphate:isopentenyl-diphosphate geranyltrans-transferase, EC 2.5.1.1, 2.5.1.10, 2.5.1.29
   Isopentenyldiphosphate + Geranyldiphosphate -> PPi + Farnesyldiphosphate  (cytosol)

7. decaprenyl synthase, EC 2.5.1.91
   7 Isopentenyldiphosphate + Farnesyldiphosphate -> 7 PPi + all trans Decaprenyl diphosphate  (cytosol)

8. di-trans,poly-cis-Decaprenyl-diphosphate:isopentenyl-diphosphate, EC 2.5.1.31
   7 Isopentenyldiphosphate + trans,trans,cis-Geranylgeranyl diphosphate -> 7 PPi + Bactoprenyl diphosphate  (cytosol)

9. CTP: 2-C-Methyl-D-erythritol 4-phosphate cytidylyltransferase, EC 2.7.7.60
   CTP + 2-C-methyl-D-erythritol4-phosphate <-> PPi + 4--cytidine5-diphospho-2-C-methyl-D-erythritol  (cytosol)

10. ATP: 4-(Cytidine 5'-diphospho)-2-C-methyl-D-erythritol, EC 2.7.1.148
   ATP + 4--cytidine5-diphospho-2-C-methyl-D-erythritol <-> ADP + 2-phospho-4--cytidine5-diphospho-2-C-methyl-D-erythritol  (cytosol)

11. 2-Phospho-4-(cytidine 5'-diphospho)-2-C-methyl-D-erythritol, EC 4.6.1.12
   CMP + 2-C-methyl-D-erythritol2-4-cyclodiphosphate -> 2-phospho-4--cytidine5-diphospho-2-C-methyl-D-erythritol  (cytosol)

12. 1-Deoxy-D-xylulose-5-phosphate isomeroreductase, EC 1.1.1.267
   NADP + 2-C-methyl-D-erythritol4-phosphate <-> NADPH + H+ + 1-deoxy-D-xylulose5-phosphate  (cytosol)

13. (E)-4-hydroxy-3-methylbut-2-en-1-yl-diphosphate:oxidized ferredoxinoxidoreductase (hydrating), EC 1.17.7.1
   2-C-methyl-D-erythritol2-4-cyclodiphosphate + 2 Reducedferredoxin <-> H2O + 1-Hydroxy-2-methyl-2-butenyl 4-diphosphate + 2 Oxidizedferredoxin  (cytosol)

Subsystem: Terpenoid backbone biosynthesis